Propanoate metabolism in Bacillus cereus BAG2X1 3
Subsystem of AGORA2 Bacillus cereus BAG2X1 3, a genome-scale metabolic model of Bacillus cereus BAG2X1 3, version 2.01. It holds 15 reactions and 44 genes.

reaction | equation | compartment | EC | gene rule | PMID
2HBO: 2-Hydroxybutyrate:NAD+ Oxidoreductase | 2-Hydroxybutyrate + NAD+ <=> 2-Oxobutanoate + H+ + NADH | cytosol | 1.1.1.27 | ICY_RS01555 or WP_000715332.1 or ICY_RS14485 or WP_000715317.1 or WP_002097066.1 or ICY_RS02150 | -
OBTFL: 2-Oxobutanoate formate lyase | 2-Oxobutanoate + CoA => Formate + Propanoyl-CoA | cytosol | 2.3.1.54 | ICY_RS21005 | -
MCITS: 2-Methylcitrate Synthase | H2O + Oxaloacetate + Propanoyl-CoA => 2-methylcitrate(3-) + CoA + H+ | cytosol | 2.3.3.5 | ICY_RS12825 or ICY_RS17925 | -
MCITD: 2-methylcitrate dehydratase | 2-methylcitrate(3-) => (Z)-but-2-ene-1,2,3-tricarboxylate + H2O | cytosol | 4.2.1.79 | ICY_RS12820 or WP_000598137.1 | -
MICITDr: 2-Methylisocitrate Dehydratase | (Z)-but-2-ene-1,2,3-tricarboxylate + H2O <=> (2S,3R)-3-hydroxybutane-1,2,3-tricarboxylate | cytosol | 4.2.1.99 | ICY_RS08225 | -
MCITL2: methylisocitrate lyase | (2S,3R)-3-hydroxybutane-1,2,3-tricarboxylate <=> Pyruvate + Succinate | cytosol | 4.1.3.30 | ICY_RS12815 or WP_000312641.1 | -
MALCOAPYRCT: Malonyl CoA pyruvate carboxytransferase | Malonyl-CoA + Pyruvate <=> Acetyl-CoA + Oxaloacetate | cytosol | - | WP_000018842.1 or ICY_RS06950 | -
PYRCT: S 2 Methyl 3 oxopropanoyl CoA pyruvate carboxyltransferase | (S)-methylmalonyl-CoA(5-) + Pyruvate <=> Oxaloacetate + Propanoyl-CoA | cytosol | - | ICY_RS06950 or WP_000018842.1 | -
PTA2: Phosphate acetyltransferase | phosphate + Propanoyl-CoA => CoA + Propanoyl phosphate | cytosol | 2.3.1.8 | ICY_RS25465 or WP_000067211.1 | -
PPAKr: Propionate kinase | ADP + Propanoyl phosphate <=> ATP + Propionate | cytosol | 2.7.2.1 | WP_000034586.1 or ICY_RS03235 | -
ACCOAL: Acetate Coenzyme A Ligase (ADP-Forming) | ATP + CoA + Propionate => ADP + phosphate + Propanoyl-CoA | cytosol | 6.2.1.13 | ICY_RS03115 and unknown gene | -
AACOAT: Acetoacetyl Coenzyme A:Acetate Coa-Transferase | Acetoacetate + ATP + CoA => Acetoacetyl-CoA + AMP + Diphosphate | cytosol | 6.2.1.16 | (ICY_RS00380 or WP_000281963.1 or ICY_RS22925 or ICY_RS19020 or ICY_RS08160 or WP_000473359.1 or WP_001055190.1 or ICY_RS03775 or ICY_RS15525 or ICY_RS22920 or WP_000541070.1 or ICY_RS22930 or WP_000414727.1 or ICY_RS18020 or WP_000980167.1) and ICY_RS12095 | -
BFAPT: ATP:branched-chain-fatty-acid 1-phosphotransferase | ATP + H+ + Isobutyrate, 2-Methylpropanoate <=> 2-Methylpropanoyl phosphate + ADP | cytosol | - | WP_000692463.1 or WP_000448016.1 | -
MCITD2: 2-Hydroxybutane-1,2,4-tricarboxylate hydro-lyase | Homocitrate <=> H2O + cis-Homoaconitate (iAF692) | cytosol | - | WP_000877674.1 | -
MMSAD5: 3-Oxopropanoate:NADP+ oxidoreductase (decarboxylating, CoA-acetylating) | CoA + 3-oxopropanoate + NADP+ <=> H+ + Malonyl-CoA + NADPH | cytosol | - | WP_001290632.1 or ICY_RS12375 or ICY_RS07405 or WP_000414858.1 | -